Reduced_model_CF_ZeLa_P6_Bio148 (LewisLabUCSD/iCHO3K): GLUTATHIONE METABOLISM
Organism: an organism or community that the file does not name
11 reactions and 14 genes.

reaction | equation | compartment | EC | gene rule | PMID
PRSDO: persulfide dioxygenase | h2o + o2 + s-sulfanylglutathione → H+ + reduced glutathione + sulfurous acid | mitochondrion | - | Ethe1 | -
GTHP_CAT_m: glutathione peroxidase and catalase, mitochondria | 2 reduced glutathione + 3 hydrogen peroxide → 4 h2o + o2 + oxidized glutathione | mitochondrion | - | Gpx4 | -
r0022: glutathione:NAD+ oxidoreductase Glutamate metabolism EC:1.8.1.7 | NAD+ + 2 reduced glutathione ⇌ H+ + NADH + oxidized glutathione | mitochondrion | - | Gsr | -
GTHPm: glutathione peroxidase, mitochondria | 2 reduced glutathione + hydrogen peroxide → 2 h2o + oxidized glutathione | mitochondrion | 1.11.1.9 | Gpx4 or Prdx3 or Gpx1 | -
GTHPe: glutathione peroxidase (e) | hydrogen peroxide + 2 reduced glutathione → 2 h2o + oxidized glutathione | extracellular space | 1.11.1.9 | Gpx3 or Gpx6 or Gpx7 or Gpx2 or Gpx1 | -
GLUCYS: Gamma-glutamylcysteine synthetase | atp c10h12n5o13p3 + l-glutamate(1-) + l-cysteine → H+ + phosphate + adp c10h12n5o10p2 + gamma-l-glutamyl-l-cysteine | cytosol | 6.3.2.2 | Gclc and Gclm | -
GTHS: glutathione synthetase | atp c10h12n5o13p3 + glycine + gamma-l-glutamyl-l-cysteine → H+ + reduced glutathione + phosphate + adp c10h12n5o10p2 | cytosol | 6.3.2.3 | Gss | -
GTHP: glutathione peroxidase | hydrogen peroxide + 2 reduced glutathione → 2 h2o + oxidized glutathione | cytosol | - | Gpx2 or Gpx1 or Gpx4 or Gpx7 | -
r0021: glutathione:NAD+ oxidoreductase Glutamate metabolism EC:1.8.1.7 | NAD+ + 2 reduced glutathione ⇌ H+ + NADH + oxidized glutathione | cytosol | - | Gsr | -
GTHP_CAT: glutathione peroxidase and catalase | 3 hydrogen peroxide + 2 reduced glutathione → 4 h2o + o2 + oxidized glutathione | cytosol | - | Gpx2 or Gpx1 or Gpx4 or Gpx7 or Cat | -
r0568: (5-L-Glutamyl)-L-amino-acid 5-glutamyltransferase (cyclizing) | gamma-l-glutamyl-l-cysteine → l-cysteine + 5-oxoproline | cytosol | 2.3.2.4 | Ggct | -

Genes: Ethe1, Gclc, Gclm, Gpx2, Gpx1, Gpx4, Gpx7, Cat, Gpx3, Gpx6, Prdx3, Gss, Gsr, Ggct